UMP biosynthesis II in Streptococcus sp. C150
Subsystem of Generated by homology with MetaCyc database (JunGeng/Microbiota-D3), a genome-scale metabolic model of Streptococcus sp. C150. It holds 6 reactions and 7 genes.

- (S)-dihydroorotate + H2O <-> N-carbamoyl-L-aspartate + H+ in the system. dihydroorotase;dihydrooratase (EC 3.5.2.3), encoded by WP_008534580.1.
- carbamoyl phosphate + L-aspartate <-> N-carbamoyl-L-aspartate + H+ + phosphate in the system. aspartate carbamoyltransferase;aspartate transcarbamylase (EC 2.1.3.2), encoded by WP_008534002.1.
- (S)-dihydroorotate + fumarate -> orotate + succinate in the system. dihydroorotate dehydrogenase (EC 1.3.98.1), encoded by WP_037608819.1.
- orotidine 5'-phosphate + diphosphate <-> orotate + 5-phospho-alpha-D-ribose 1-diphosphate in the system. orotate phosphoribosyltransferase (EC 2.4.2.10), encoded by WP_002888403.1.
- 2 ATP + L-glutamine + hydrogencarbonate + H2O -> 2 ADP + carbamoyl phosphate + L-glutamate + 2 H+ + phosphate in the system. carbamoyl phosphate synthase;carbamoyl-phosphate synthetase;carbamoyl phosphate synthetase;glutamine-dependent carbamoyl-phosphate synthase;carbamoyl-phosphate synthase (glutamine-hydrolysing) (EC 6.3.5.5), encoded by WP_002889463.1 or WP_008534004.1.
- orotidine 5'-phosphate + H+ -> CO2 + UMP in the system. orotidine-5'-phosphate decarboxylase;orotidine 5'-phosphate decarboxylase (EC 4.1.1.23), encoded by WP_008534667.1.